1163742.3 (emmamglass/PATHGENN): Nitrotoluene degradation
Organism: Helicobacter pylori PeCan18
3 reactions and 3 genes.
The model file names no subsystems; reactions are grouped by the subsystem or pathway that their identifiers have in BiGG, VMH, KEGG or MetaCyc, so a group may be only a fragment of its pathway.
Identifiers like vpb:VPBB_A1454 are KEGG genes, often of other species, which seem to stand in for this genome's matching genes.

reaction | equation | compartment | EC | gene rule | PMID
rxn07804 | Trinitrotoluene + 2 NADPH + 2 H+ <=> 4-Hydroxylamino-2,6-dinitrotoluene + H2O + 2 NADP | cytosol | 1.-.-.- | vpb:VPBB_A1454 or hpq:hp2017_09382 or stha:NCTC11429_04854 | -
rxn07807 | 2 NADH + 2 H+ + Trinitrotoluene <=> H2O + 2 NAD + 4-Hydroxylamino-2,6-dinitrotoluene | cytosol | 1.-.-.- | vpb:VPBB_A1454 or hpq:hp2017_09382 or stha:NCTC11429_04854 | -
rxn07832 | 2 NADH + 2 H+ + Trinitrotoluene <=> 2-Hydroxylamino-4,6-dinitrotoluene + H2O + 2 NAD | cytosol | 1.-.-.- | vpb:VPBB_A1454 or hpq:hp2017_09382 or stha:NCTC11429_04854 | -

Genes: vpb:VPBB_A1454, hpq:hp2017_09382, stha:NCTC11429_04854